# Homologous recombination - Prochlorococcus marinus NATL1A
KEGG pathway pme03440
Organism: Prochlorococcus marinus NATL1A (Prokaryotes > Bacteria > Cyanobacteriota > Prochlorococcus)
Projected from a reference pathway through KEGG orthologs, so not all of it need apply to this organism.
Class: Genetic Information Processing > Replication and repair

Homologous recombination (HR) is essential for the accurate repair of DNA double-strand breaks (DSBs), potentially lethal lesions. HR takes place in the late S-G2 phase of the cell cycle and involves the generation of a single-stranded region of DNA, followed by strand invasion, formation of a Holliday junction, DNA synthesis using the intact strand as a template, branch migration and resolution. It is investigated that RecA/Rad51 family proteins play a central role. The breast cancer susceptibility protein Brca2 and the RecQ helicase BLM (Bloom syndrome mutated) are tumor suppressors that maintain genome integrity, at least in part, through HR.

Genes:
- recJ (NATL1_10381): DHH family:DHHA1 domain:Single-stranded-DNA-specific exonuclease [K07462; EC 3.1.-.-]
- NATL1_20751: single-stranded DNA-binding protein [K03111]
- recF (NATL1_20191): putative DNA repair and genetic recombination protein RecF [K03629]
- recO (NATL1_04501): possible Recombination protein O (RecO) [K03584]
- recR (NATL1_14831): RecR protein [K06187]
- recA (NATL1_20071): RecA bacterial DNA recombination protein [K03553]
- ruvA (NATL1_09371): putative holliday junction DNA helicase RuvA [K03550]
- ruvB (NATL1_20671): Holliday junction DNA helicase RuvB [K03551; EC 5.6.2.4]
- ruvC (NATL1_15331): Crossover junction endodeoxyribonuclease RuvC [K01159; EC 3.1.21.10]
- recG (NATL1_07921): ATP-dependent DNA helicase recG [K03655; EC 5.6.2.4]
- recB (NATL1_14771): possible UvrD/REP helicase subunit B [K03582; EC 3.1.11.5]
- recC (NATL1_14751): possible exodeoxyribonuclease V subunit C 125 kD polypeptide [K03583; EC 3.1.11.5]
- recD (NATL1_14781): possible exodeoxyribonuclease V 67 kD polypeptide [K03581; EC 3.1.11.5]
- dnaE (NATL1_09341): DNA polymerase III, alpha subunit [K02337; EC 2.7.7.7]
- dnaN (NATL1_00001): DNA polymerase III, beta chain [K02338; EC 2.7.7.7]
- dnaX (NATL1_21271): DNA polymerase, gamma and tau subunits [K02343; EC 2.7.7.7]
- holA (NATL1_21151): DNA polymerase III, delta subunit [K02340; EC 2.7.7.7]
- holB (NATL1_02011): DNA polymerase III, delta prime subunit [K02341; EC 2.7.7.7]
- dnaQ (NATL1_06801): possible DNA polymerase III, epsilon subunit [K02342; EC 2.7.7.7]
- priA (NATL1_05551): primosomal protein N' (replication factor Y) [K04066; EC 5.6.2.4]
